A KEGG organism pathway
Organism: Polaribacter sp. BM10 (Prokaryotes > Bacteria > Bacteroidota > Polaribacter)
The steps and any description are KEGG's general ones. This genome's genes are matched to them by orthology.

Reaction sequence 1:
(1) L-Aspartate => 4-Phospho-L-aspartate. ATP + L-Aspartate <=> ADP + 4-Phospho-L-aspartate (R00480, EC 2.7.2.4). Catalysed by aspartate kinase: BXQ17_12560; bifunctional aspartokinase / homoserine dehydrogenase 1: BXQ17_08710, BXQ17_13030.
(2) 4-Phospho-L-aspartate => L-Aspartate 4-semialdehyde. L-Aspartate 4-semialdehyde + Orthophosphate + NADP+ <=> 4-Phospho-L-aspartate + NADPH + H+ (R02291, EC 1.2.1.11). Catalysed by aspartate-semialdehyde dehydrogenase: BXQ17_09370.
(3) L-Aspartate 4-semialdehyde => (2S,4S)-4-Hydroxy-2,3,4,5-tetrahydrodipicolinate. L-Aspartate 4-semialdehyde + Pyruvate <=> (2S,4S)-4-Hydroxy-2,3,4,5-tetrahydrodipicolinate + H2O (R10147, EC 4.3.3.7). Catalysed by 4-hydroxy-tetrahydrodipicolinate synthase: BXQ17_01415.
(4) (2S,4S)-4-Hydroxy-2,3,4,5-tetrahydrodipicolinate => 2,3,4,5-Tetrahydrodipicolinate. 2,3,4,5-Tetrahydrodipicolinate + NAD+ + H2O <=> (2S,4S)-4-Hydroxy-2,3,4,5-tetrahydrodipicolinate + NADH + H+ (R04198, EC 1.17.1.8). Catalysed by 4-hydroxy-tetrahydrodipicolinate reductase: BXQ17_00780. Alternatively: 2,3,4,5-Tetrahydrodipicolinate + NADP+ + H2O <=> (2S,4S)-4-Hydroxy-2,3,4,5-tetrahydrodipicolinate + NADPH + H+ (R04199, EC 1.17.1.8). Catalysed by 4-hydroxy-tetrahydrodipicolinate reductase: BXQ17_00780.
(5) 2,3,4,5-Tetrahydrodipicolinate <=> LL-2,6-Diaminoheptanedioate. LL-2,6-Diaminoheptanedioate + 2-Oxoglutarate <=> 2,3,4,5-Tetrahydrodipicolinate + L-Glutamate + H2O (R07613, EC 2.6.1.83). Catalysed by LL-diaminopimelate aminotransferase: BXQ17_12635.
(6) LL-2,6-Diaminoheptanedioate <=> meso-2,6-Diaminoheptanedioate (R02735, EC 5.1.1.7). Catalysed by diaminopimelate epimerase: BXQ17_05650.
(7) meso-2,6-Diaminoheptanedioate => L-Lysine. meso-2,6-Diaminoheptanedioate <=> L-Lysine + CO2 (R00451, EC 4.1.1.20). Catalysed by diaminopimelate decarboxylase: BXQ17_02170.

Reaction sequence 2 (genes listed for only part of it):
(1) L-Aspartate => 4-Phospho-L-aspartate. Reaction R00480 (BXQ17_12560, BXQ17_08710, BXQ17_13030), as in step 1 of reaction sequence 1.
(2) 4-Phospho-L-aspartate => L-Aspartate 4-semialdehyde. Reaction R02291 (BXQ17_09370), as in step 2 of reaction sequence 1.
(3) L-Aspartate 4-semialdehyde => (2S,4S)-4-Hydroxy-2,3,4,5-tetrahydrodipicolinate. Reaction R10147 (BXQ17_01415), as in step 3 of reaction sequence 1.
(4) (2S,4S)-4-Hydroxy-2,3,4,5-tetrahydrodipicolinate => 2,3,4,5-Tetrahydrodipicolinate. Reaction R04198 (BXQ17_00780), as in step 4 of reaction sequence 1. Alternatively: Reaction R04199 (BXQ17_00780), as in step 4 of reaction sequence 1.
(5) 2,3,4,5-Tetrahydrodipicolinate => N-Succinyl-2-L-amino-6-oxoheptanedioate. Succinyl-CoA + 2,3,4,5-Tetrahydrodipicolinate + H2O <=> CoA + N-Succinyl-2-L-amino-6-oxoheptanedioate (R04365, EC 2.3.1.117). Catalysed by 2,3,4,5-tetrahydropyridine-2,6-dicarboxylate N-succinyltransferase: BXQ17_05230.
(6) N-Succinyl-2-L-amino-6-oxoheptanedioate <=> N-Succinyl-LL-2,6-diaminoheptanedioate. N-Succinyl-LL-2,6-diaminoheptanedioate + 2-Oxoglutarate <=> N-Succinyl-2-L-amino-6-oxoheptanedioate + L-Glutamate (R04475, EC 2.6.1.17). Catalysed by acetylornithine/N-succinyldiaminopimelate aminotransferase: BXQ17_04470, BXQ17_02280.
(7) N-Succinyl-LL-2,6-diaminoheptanedioate => LL-2,6-Diaminoheptanedioate. Reaction R02734. No gene is listed for this step.
(8) LL-2,6-Diaminoheptanedioate <=> meso-2,6-Diaminoheptanedioate. Reaction R02735 (BXQ17_05650), as in step 6 of reaction sequence 1.
(9) meso-2,6-Diaminoheptanedioate => L-Lysine. Reaction R00451 (BXQ17_02170), as in step 7 of reaction sequence 1.

Further reactions:
meso-2,6-Diaminoheptanedioate => UDP-N-acetylmuramoyl-L-alanyl-gamma-D-glutamyl-meso-2,6-diaminopimelate. ATP + UDP-N-acetylmuramoyl-L-alanyl-D-glutamate + meso-2,6-Diaminoheptanedioate <=> ADP + Orthophosphate + UDP-N-acetylmuramoyl-L-alanyl-gamma-D-glutamyl-meso-2,6-diaminopimelate (R02788, EC 6.3.2.13). Catalysed by UDP-N-acetylmuramoyl-L-alanyl-D-glutamate--2,6-diaminopimelate ligase: BXQ17_07435.
UDP-N-acetylmuramoyl-L-alanyl-gamma-D-glutamyl-meso-2,6-diaminopimelate => UDP-N-acetylmuramoyl-L-alanyl-D-glutamyl-6-carboxy-L-lysyl-D-alanyl-D-alanine. ATP + UDP-N-acetylmuramoyl-L-alanyl-gamma-D-glutamyl-meso-2,6-diaminopimelate + D-Alanyl-D-alanine <=> ADP + Orthophosphate + UDP-N-acetylmuramoyl-L-alanyl-D-glutamyl-6-carboxy-L-lysyl-D-alanyl-D-alanine (R04617, EC 6.3.2.10). Catalysed by UDP-N-acetylmuramoyl-tripeptide--D-alanyl-D-alanine ligase: BXQ17_14025.
L-Homoserine <=> L-Aspartate 4-semialdehyde. L-Homoserine + NAD+ <=> L-Aspartate 4-semialdehyde + NADH + H+ (R01773, EC 1.1.1.3). Catalysed by bifunctional aspartokinase / homoserine dehydrogenase 1: BXQ17_08710, BXQ17_13030.
L-Homoserine <=> L-Aspartate 4-semialdehyde. L-Homoserine + NADP+ <=> L-Aspartate 4-semialdehyde + NADPH + H+ (R01775, EC 1.1.1.3). Catalysed by bifunctional aspartokinase / homoserine dehydrogenase 1: BXQ17_08710, BXQ17_13030.

The pathway described above: Lysine biosynthesis - Polaribacter sp. BM10
KEGG pathway pola00300
Class: Metabolism > Amino acid metabolism

Modules complete in this genome:
Lysine biosynthesis, DAP aminotransferase pathway, aspartate => lysine (M00527)
